# Quorum sensing - Shewanella sp. MR-7
KEGG pathway shm02024
Organism: Shewanella sp. MR-7 (Prokaryotes > Bacteria > other Gammaproteobacteria > Shewanella)
The steps and any description are KEGG's general ones. This genome's genes are matched to them by orthology.
Only part of this genome's gene assignments is listed here.
Class: Cellular Processes > Cellular community - prokaryotes

Quorum sensing (QS) is a regulatory system that allows bacteria to share information about cell density and adjust gene expression accordingly. All QS bacteria produce and release chemical signal molecules called autoinducers (AIs) that increase in concentration as a function of cell density. The most commonly studied AIs belong to one of the following three categories: acylated homoserine lactones, also referred to as AI-1, used by Gram-negative bacteria; peptide signals, used by Gram-positive bacteria; and AI-2, used by both Gram-negative and Gram-positive bacteria. QS can be divided into at least 4 steps: production of AIs by the bacterial cell; release of AIs, either actively or passively, into the surrounding environment; recognition of AIs by specific receptors; and leading to changes in gene regulation once they exceed a threshold concentration. The processes controlled by QS include virulence, competence, conjugation, antibiotic production, motility, sporulation, and biofilm formation.

Interactions and regulation (reference wiring, genes placed by orthology):
  Shewmr7_2149 [qseC] activates Shewmr7_2150 [qseB] and Shewmr7_0051 [kdpE] by phosphorylation.
  Shewmr7_0972 [luxS] is linked to R-THMF (relation type not given).
  Shewmr7_3412 [crp] induces expression of Shewmr7_0271 [zur].

Genes:
  Shewmr7_2508: GTP cyclohydrolase II [K01497; EC 3.5.4.25]
  Shewmr7_0595: 3-deoxy-D-arabinoheptulosonate-7-phosphate synthase [K01626; EC 2.5.1.54]
  Shewmr7_1665: 3-deoxy-D-arabinoheptulosonate-7-phosphate synthase [K01626; EC 2.5.1.54]
  Shewmr7_2916: 3-deoxy-D-arabinoheptulosonate-7-phosphate synthase [K01626; EC 2.5.1.54]
  Shewmr7_1528: anthranilate synthase, component I [K01657; EC 4.1.3.27]
  Shewmr7_1527: anthranilate synthase, component II [K01658; EC 4.1.3.27]
  Shewmr7_0076: AMP-dependent synthetase and ligase [K01897; EC 6.2.1.3]
  Shewmr7_0326: AMP-dependent synthetase and ligase [K01897; EC 6.2.1.3]
  Shewmr7_2254: AMP-dependent synthetase and ligase [K01897; EC 6.2.1.3]
  Shewmr7_3139: AMP-dependent synthetase and ligase [K01897; EC 6.2.1.3]
  Shewmr7_0394: protein translocase subunit secA [K03070; EC 7.4.2.8]
  Shewmr7_0045: protein translocase subunit secB [K03071]
  Shewmr7_2921: signal recognition particle subunit FFH/SRP54 (srp54) [K03106; EC 3.6.5.4]
  Shewmr7_4032: protein translocase subunit yidC [K03217]
  Shewmr7_0972: quorum-sensing autoinducer 2 (AI-2), LuxS [K07173; EC 4.4.1.21]
  Shewmr7_2149: periplasmic sensor signal transduction histidine kinase [K07645; EC 2.7.13.3]
  Shewmr7_2150: two component transcriptional regulator, winged helix family [K07666]
  Shewmr7_0051: two component transcriptional regulator, winged helix family [K07667]
  Shewmr7_0271: ferric uptake regulator, Fur family [K09823]
  Shewmr7_3412: transcriptional regulator, Crp/Fnr family [K10914]
  Shewmr7_1162: 5-amino-6-(5-phosphoribosylamino)uracil reductase / diaminohydroxyphosphoribosylaminopyrimidine deaminase [K11752; EC 3.5.4.26, 1.1.1.193]
  Shewmr7_1455: peptidase S8 and S53, subtilisin, kexin, sedolisin [K14645; EC 3.4.21.-]
  Shewmr7_1623: peptidase S8 and S53, subtilisin, kexin, sedolisin [K14645; EC 3.4.21.-]
